One subsystem of Brevundimonas-naejangsanensis (paromita98/RECONSTRUCTION-OF-GENOME-SCALE-METABOLIC-MODEL), a genome-scale metabolic model of Brevundimonas naejangsanensis: 18 reactions and 8 genes.

1. L-Cystine L-Cysteine-lyase (deaminating), EC 4.4.1.1, 4.2.1.15
   H2O + L-Cystine ⇌ Pyruvate + NH3 + Thiocysteine  (cytosol)
   Genes: NZ_CP032707_1_117154_118422 or NZ_CP032707_1_2207085_2208209 or NZ_CP032707_1_2831237_2832364 or NZ_CP032707_1_457311_458441 or NZ_CP032707_1_954593_955837

2. O-Acetylhomoserine succinate-lyase (adding cysteine), EC 2.5.1.48
   Selenocysteine + O-Acetylhomoserine ⇌ H+ + Acetate + Selenocystathionine  (cytosol)
   Genes: NZ_CP032707_1_2207082_2208209 or NZ_CP032707_1_457314_458420

3. O-Acetyl-L-homoserine succinate-lyase (adding cysteine), EC 2.5.1.48
   O-Acetyl-L-homoserine + L-Cysteine ⇌ H+ + Acetate + Cystathionine  (cytosol)
   Genes: NZ_CP032707_1_2207082_2208209 or NZ_CP032707_1_457314_458420

4. Cystathionine L-homocysteine-lyase (deaminating), EC 4.4.1.13, 4.4.1.6, 4.4.1.8
   H2O + Cystathionine → Pyruvate + NH3 + Homocysteine  (cytosol)
   Genes: NZ_CP032707_1_2831285_2832376

5. 5-Methyltetrahydropteroyltri-L-glutamate:L-homocysteine S-methyltransferase, EC 2.1.1.14
   Homocysteine + 5-Methyltetrahydropteroyltri-L-glutamate → L-Methionine + Tetrahydropteroyltri-L-glutamate  (cytosol)

6. 5-methyltetrahydropteroyltri-L-glutamate:L-selenohomocysteine Se-methyltransferase, EC 2.1.1.14
   5-Methyltetrahydropteroyltri-L-glutamate + Selenohomocysteine ⇌ Tetrahydropteroyltri-L-glutamate + Selenomethionine  (cytosol)

7. O4-succinyl-L-homoserine:hydrogen sulfide S-(3-amino-3-carboxypropyl)transferase, EC 2.5.1.48
   H2S + O-Succinyl-L-homoserine ⇌ Succinate + Homocysteine  (cytosol)
   Genes: NZ_CP032707_1_2207082_2208209 or NZ_CP032707_1_457314_458420

8. O-Succinyl-L-homoserine succinate-lyase (adding cysteine), EC 2.5.1.48
   H+ + Succinate + Cystathionine ⇌ L-Cysteine + O-Succinyl-L-homoserine  (cytosol)
   Genes: NZ_CP032707_1_2207082_2208209 or NZ_CP032707_1_457314_458420

9. L-Cysteine hydrogen-sulfide-lyase (deaminating; pyruvate-forming), EC 4.4.1.1, 4.2.1.15
   H2O + L-Cysteine → H+ + Pyruvate + NH3 + H2S  (cytosol)
   Genes: NZ_CP032707_1_117154_118422 or NZ_CP032707_1_2207085_2208209 or NZ_CP032707_1_2831237_2832364 or NZ_CP032707_1_457311_458441 or NZ_CP032707_1_954593_955837

10. O-Succinyl-L-homoserine succinate-lyase (adding cysteine), EC 2.5.1.48
   L-Cysteine + O-Succinyl-L-homoserine ⇌ H+ + Succinate + (2R)-2-azaniumyl-4-{[(2R)-2-azaniumyl-2-carboxylatoethyl]sulfanyl}butanoate  (cytosol)
   Genes: NZ_CP032707_1_2207082_2208209 or NZ_CP032707_1_457314_458420

11. O4-succinyl-L-homoserine:L-selenocysteine Se-(3-amino-3-carboxypropyl)transferase, EC 2.5.1.48
   Selenocysteine + O-Succinylhomoserine ⇌ H+ + Succinate + Selenocystathionine  (cytosol)
   Genes: NZ_CP032707_1_2207082_2208209 or NZ_CP032707_1_457314_458420

12. Selenocystathionine L-homocysteine-lyase (deaminating), EC 4.4.1.13, 4.4.1.6, 4.4.1.8
   H2O + Selenocystathionine → Pyruvate + NH3 + Selenohomocysteine  (cytosol)
   Genes: NZ_CP032707_1_2831285_2832376

13. O-phosphorylhomoserine:selenocysteine Se-(3-amino-3-carboxypropyl)transferase, EC 2.5.1.48
   Selenocysteine + O-Phosphorylhomoserine ⇌ Phosphate + H+ + Selenocystathionine  (cytosol)
   Genes: NZ_CP032707_1_2207082_2208209 or NZ_CP032707_1_457314_458420

14. L-cystathionine L-homocysteine-lyase (deaminating; pyruvate-forming), EC 4.4.1.13, 4.4.1.6, 4.4.1.8
   H2O + (2R)-2-azaniumyl-4-{[(2R)-2-azaniumyl-2-carboxylatoethyl]sulfanyl}butanoate → Pyruvate + NH3 + Homocysteine  (cytosol)
   Genes: NZ_CP032707_1_2831285_2832376

15. O-succinylhomoserine lyase (methanethiol), EC 2.5.1.48
   MTTL + O-Succinyl-L-homoserine → H+ + L-Methionine + Succinate  (cytosol)
   Genes: NZ_CP032707_1_2207082_2208209 or NZ_CP032707_1_457314_458420

16. S-Alkyl-L-cysteine alkylthiol-lyase (deaminating), EC 4.4.1.13, 4.4.1.6, 4.4.1.8
   H2O + H+ + S-Alkyl-L-cysteine → Pyruvate + NH3 + Alkyl thiol  (cytosol)
   Genes: NZ_CP032707_1_2831285_2832376

17. RS-CH2-CH(NH3+)COO- thiol-lyase (deaminating), EC 4.4.1.13, 4.4.1.6, 4.4.1.8
   H2O + H+ + S-Aryl-L-cysteine → Pyruvate + NH3 + RSH  (cytosol)
   Genes: NZ_CP032707_1_2831285_2832376

18. O-phosphorylhomoserine:selenocysteine Se-(3-amino-3-carboxypropyl)transferase, EC 2.5.1.48
   O-Phospho-L-homoserine + Selenocysteine → Phosphate + Selenocystathionine  (cytosol)
   Genes: NZ_CP032707_1_2207082_2208209 or NZ_CP032707_1_457314_458420

Genes: NZ_CP032707_1_117154_118422, NZ_CP032707_1_2207085_2208209, NZ_CP032707_1_2831237_2832364, NZ_CP032707_1_457311_458441, NZ_CP032707_1_954593_955837, NZ_CP032707_1_2831285_2832376, NZ_CP032707_1_2207082_2208209, NZ_CP032707_1_457314_458420

Subsystem: L-methionine biosynthesis I